A KEGG organism pathway
Organism: Campylobacter lari subsp. concheus LMG 11760 (Prokaryotes > Bacteria > Campylobacterota > Campylobacter)
Projected from a reference pathway through KEGG orthologs, so not all of it need apply to this organism.
Only part of this genome's gene assignments is listed here.

[Interactions and regulation (reference wiring, genes placed by orthology)]
  moaD activates moaE.
  thiS activates thiF.

[Genes]
  mnmA (CONCH_0238): tRNA U34 2-thiouridylase [K00566; EC 2.8.1.13]
  CONCH_1441: putative tRNA(5-methylaminomethyl-2-thiouridylate) methyltransferase [K00566; EC 2.8.1.13]
  thiF (CONCH_1103): ThiS adenylyltransferase [K03148; EC 2.7.7.73]
  thiS (CONCH_1104): sulfur carrier protein [K03154]
  moaE (CONCH_0352): molybdopterin synthase, large subunit [K03635; EC 2.8.1.12]
  moaD (CONCH_0353): sulfur-carrier protein [K03636]
  moaC (CONCH_0141): molybdenum cofactor biosynthesis protein C [K03637; EC 4.6.1.17]
  moaA (CONCH_1372): molybdenum cofactor biosynthesis protein A [K03639; EC 4.1.99.22]
  mogA (CONCH_0712): molybdopterin adenylyltransferase [K03831; EC 2.7.7.75]
  iscS (CONCH_1429): cysteine desulfurase/aminotransferase (IscS/NifS) [K04487; EC 2.8.1.7]

Name of this pathway: Sulfur relay system - Campylobacter lari subsp. concheus LMG 11760
KEGG pathway cll04122
Class: Genetic Information Processing > Folding, sorting and degradation
